MEint1091_SEED_model (celawson87/reverseEcology): Fatty Acid Degradation
Organism: an organism or community that the file does not name
3 reactions and 20 genes.
The model file names no subsystems; reactions are grouped by the subsystem or pathway that their identifiers have in BiGG, VMH, KEGG or MetaCyc, so a group may be only a fragment of its pathway.

1. (S)-3-Hydroxybutanoyl-CoA:NAD+ oxidoreductase, EC 1.1.1.35
   (S)-3-Hydroxybutyryl-CoA + NAD <-> H+ + NADH + Acetoacetyl-CoA  (cytosol_0)
   Genes: unknown gene and kb|g.261703.CDS.1085

2. Acetyl-CoA:acetyl-CoA C-acetyltransferase, EC 2.3.1.16
   2 Acetyl-CoA <-> CoA + Acetoacetyl-CoA  (cytosol_0)
   Genes: (kb|g.261703.CDS.1791 or kb|g.261703.CDS.1036 or kb|g.261703.CDS.1562 or kb|g.261703.CDS.1375 or kb|g.261703.CDS.403 or kb|g.261703.CDS.617 or kb|g.261703.CDS.1132) or (kb|g.261703.CDS.1791 or kb|g.261703.CDS.1036 or kb|g.261703.CDS.1562 or kb|g.261703.CDS.403 or kb|g.261703.CDS.617 or kb|g.261703.CDS.1132)

3. (S)-3-Hydroxybutanoyl-CoA hydro-lyase, EC 4.2.1.17
   (S)-3-Hydroxybutyryl-CoA <-> Crotonyl-CoA + H2O  (cytosol_0)
   Genes: kb|g.261703.CDS.762 or kb|g.261703.CDS.1534 or kb|g.261703.CDS.445 or kb|g.261703.CDS.1292 or kb|g.261703.CDS.1533 or kb|g.261703.CDS.679 or kb|g.261703.CDS.1665 or kb|g.261703.CDS.285 or kb|g.261703.CDS.523 or kb|g.261703.CDS.1321 or kb|g.261703.CDS.616 or kb|g.261703.CDS.610